Heme synthesis in Streptococcus pneumoniae GA13430
Subsystem of AGORA2 Streptococcus pneumoniae GA13430, a genome-scale metabolic model of Streptococcus pneumoniae GA13430, version 2.01. It holds 7 reactions and 2 genes.

1. Ferrochelatase, Cytosol
   Fe2+ + Protoporphyrin => 2 H+ + Protoheme  (cytosol)
   Genes: CN23_RS07725

2. glutamate-1-semialdehyde aminotransferase, EC 5.4.3.8
   L-Glutamate 1-semialdehyde <=> 5-Amino-4-oxopentanoate  (cytosol)

3. Porphobilinogen Synthase, EC 4.2.1.24
   2 5-Amino-4-oxopentanoate => 2 H2O + H+ + Porphobilinogen  (cytosol)

4. Hydroxymethylbilane Synthase, EC 2.5.1.61, 4.3.1.8
   H2O + 4 Porphobilinogen => Hydroxymethylbilane + 4 Ammonium  (cytosol)

5. Uroporphyrinogen-Iii Synthase, EC 4.2.1.75
   Hydroxymethylbilane => H2O + Uroporphyrinogen III  (cytosol)

6. Uroporphyrinogen Decarboxylase (Uroporphyrinogen Iii), EC 4.1.1.37
   4 H+ + Uroporphyrinogen III => 4 CO2 + Coproporphyrinogen III  (cytosol)

7. Coproporphyrinogen Oxidase (O2 Required), EC 1.3.3.3
   Coproporphyrinogen III + 2 H+ + O2 => 2 CO2 + 2 H2O + Protoporphyrinogen IX  (cytosol)
   Genes: CN23_RS09600

Genes: CN23_RS09600, CN23_RS07725